Cofactor and Prosthetic Group Biosynthesis in an organism or community that the file does not name (part 2 of 2)
Subsystem of iECOK1_1307 (pascalaldo/bigg_models_data), a genome-scale metabolic model of an organism or community that the file does not name. It holds 228 reactions and 180 genes.

109. coproporphyrinogen oxidase (O2 required), EC 1.3.3.3
   O2 + 2 H+ + Coproporphyrinogen III → 2 H2O + 2 CO2 + Protoporphyrinogen IX  (cytosol)
   Genes: ECOK1_2751

110. protoporphyrinogen oxidase (aerobic), EC 1.3.3.4
   Protoporphyrinogen IX + 1.5 O2 → 3 H2O + Protoporphyrin  (cytosol)
   Genes: ECOK1_4319

111. protoporphyrinogen oxidase (anaerobic), EC 1.3.3.4
   3 Fumarate + Protoporphyrinogen IX → 3 Succinate + Protoporphyrin  (cytosol)
   Genes: ECOK1_4319

112. Oxygen Independent coproporphyrinogen-III oxidase, EC 1.3.98.3, 1.3.99.22
   2 S-Adenosyl-L-methionine + Coproporphyrinogen III → 2 5'-Deoxyadenosine + 2 L-Methionine + 2 CO2 + Protoporphyrinogen IX  (cytosol)
   Genes: ECOK1_4338

113. O-Phospho-4-hydroxy-L-threonine:2-oxoglutarate aminotransferase, EC 2.6.1.52
   L-Glutamate + 2-Oxo-3-hydroxy-4-phosphobutanoate ⇌ O-Phospho-4-hydroxy-L-threonine + 2-Oxoglutarate  (cytosol)
   Genes: ECOK1_0974

114. 2-succinyl-5-enolpyruvyl-6-hydroxy-3-cyclohexene-1-carboxylate synthase, EC 2.2.1.9
   Isochorismate + H+ + 2-Oxoglutarate → CO2 + 2-succinyl-5-enolpyruvyl-6-hydroxy-3-cyclohexene-1-carboxylate  (cytosol)
   Genes: ECOK1_2501

115. 2-succinyl-6-hydroxy-2,4-cyclohexadiene 1-carboxylate synthase, EC 4.2.99.20
   2-succinyl-5-enolpyruvyl-6-hydroxy-3-cyclohexene-1-carboxylate → Pyruvate + 2-Succinyl-6-hydroxy-2,4-cyclohexadiene-1-carboxylate  (cytosol)
   Genes: ECOK1_2500

116. O-succinylbenzoate-CoA synthase, EC 4.2.1.113
   2-Succinyl-6-hydroxy-2,4-cyclohexadiene-1-carboxylate → H2O + o-Succinylbenzoate  (cytosol)
   Genes: ECOK1_2498

117. o-succinylbenzoate-CoA ligase, EC 6.2.1.26
   ATP + o-Succinylbenzoate + CoA → AMP + O-Succinylbenzoyl-CoA + Diphosphate  (cytosol)
   Genes: ECOK1_2497

118. 1,4-dihydroxy-2-napthoyl-CoA synthase
   O-Succinylbenzoyl-CoA + H+ → H2O + 1,4-dihydroxy-2-napthoyl-CoA  (cytosol)
   Genes: ECOK1_2499

119. 1,4-dihydroxy-2-napthoyl-CoA thioesterase
   H2O + 1,4-dihydroxy-2-napthoyl-CoA → CoA + H+ + 1,4-Dihydroxy-2-naphthoate  (cytosol)
   Genes: ECOK1_0736

120. naphthoate synthase, EC 4.1.3.36
   O-Succinylbenzoyl-CoA → 1,4-Dihydroxy-2-naphthoate + CoA  (cytosol)
   Genes: ECOK1_2499

121. 4-Hydroxy-L-threonine synthase, EC 4.2.3, 4.2.3.1
   H2O + O-Phospho-4-hydroxy-L-threonine → Phosphate + 4-Hydroxy-L-threonine  (cytosol)
   Genes: ECOK1_0004

122. 4-Hydroxy-L-threonine kinase, EC 2.7.1
   ATP + 4-Hydroxy-L-threonine → ADP + O-Phospho-4-hydroxy-L-threonine + H+  (cytosol)
   Genes: ECOK1_0003

123. 4-amino-2-methyl-5-phosphomethylpyrimidine synthetase
   5-amino-1-(5-phospho-D-ribosyl)imidazole + H2O + NAD+ → 4-Amino-2-methyl-5-phosphomethylpyrimidine + 3 H+ + 2 Formate + NADH  (cytosol)
   Genes: ECOK1_4470

124. phosphomethylpyrimidine kinase, EC 2.7.4.7
   ATP + 4-Amino-2-methyl-5-phosphomethylpyrimidine → 2-Methyl-4-amino-5-hydroxymethylpyrimidine diphosphate + ADP  (cytosol)
   Genes: ECOK1_2333

125. 2-Methyl-4-amino-5-hydroxymethylpyrimidine diphosphatase
   H2O + 2-Methyl-4-amino-5-hydroxymethylpyrimidine diphosphate → H+ + 4-Amino-2-methyl-5-phosphomethylpyrimidine + Phosphate  (cytosol)
   Genes: ECOK1_0428 or ECOK1_1242

126. aspartate 1-decarboxylase, EC 4.1.1.11, 4.1.1.15
   L-Aspartate + H+ → CO2 + beta-Alanine  (cytosol)
   Genes: ECOK1_0133

127. pantothenate synthase, EC 6.3.2.1
   ATP + beta-Alanine + (R)-Pantoate → (R)-Pantothenate + AMP + H+ + Diphosphate  (cytosol)
   Genes: ECOK1_0135

128. pantothenate kinase, EC 2.7.1.33
   (R)-Pantothenate + ATP → ADP + H+ + D-4'-Phosphopantothenate  (cytosol)
   Genes: ECOK1_4450

129. phosphopantothenate-cysteine ligase, EC 6.3.2.5
   L-Cysteine + CTP + D-4'-Phosphopantothenate → N-((R)-4-Phosphopantothenoyl)-L-cysteine + CMP + H+ + Diphosphate  (cytosol)
   Genes: ECOK1_4080

130. phosphopantothenoylcysteine decarboxylase, EC 4.1.1.36
   N-((R)-4-Phosphopantothenoyl)-L-cysteine + H+ → CO2 + Pantetheine 4'-phosphate  (cytosol)
   Genes: ECOK1_4080

131. pantetheine-phosphate adenylyltransferase, EC 2.7.7.3
   ATP + Pantetheine 4'-phosphate + H+ → Dephospho-CoA + Diphosphate  (cytosol)
   Genes: ECOK1_4075

132. dephospho-CoA kinase, EC 2.7.1.24
   ATP + Dephospho-CoA → ADP + CoA + H+  (cytosol)
   Genes: ECOK1_0103

133. triphosphoribosyl-dephospho-CoA synthase, EC 2.4.2.52
   ATP + Dephospho-CoA → Adenine + 2'-(5''-triphosphoribosyl)-3'-dephospho-CoA  (cytosol)
   Genes: ECOK1_0624

134. L-aspartate oxidase
   Ubiquinone-8 + L-Aspartate → Ubiquinol-8 + Iminoaspartate + H+  (cytosol)
   Genes: ECOK1_2919

135. quinolinate synthase, EC 2.5.1.72
   Dihydroxyacetone phosphate + Iminoaspartate → 2 H2O + Quinolinate + Phosphate  (cytosol)
   Genes: ECOK1_0750

136. nicotinate-nucleotide diphosphorylase (carboxylating), EC 2.4.2.19
   5-Phospho-alpha-D-ribose 1-diphosphate + 2 H+ + Quinolinate → Nicotinate D-ribonucleotide + CO2 + Diphosphate  (cytosol)
   Genes: ECOK1_0108

137. Nicotinate-nucleotide dimethylbenzimidazole phosphoribosyltransferase, EC 2.4.2.21
   5,6-Dimethylbenzimidazole + Nicotinate D-ribonucleotide → N1-(5-Phospho-alpha-D-ribosyl)-5,6-dimethylbenzimidazole + Nicotinate + H+  (cytosol)
   Genes: ECOK1_2190

138. alpha-ribazole 5-phosphate phosphatase, EC 3.1.3.73
   N1-(5-Phospho-alpha-D-ribosyl)-5,6-dimethylbenzimidazole + H2O → N1-(alpha-D-ribosyl)-5,6-dimethylbenzimidazole + Phosphate  (cytosol)
   Genes: ECOK1_0648

139. Adenosylcobalamin 5'-phosphate synthase, EC 2.7.8.26
   Adenosine-GDP-cobinamide + N1-(alpha-D-ribosyl)-5,6-dimethylbenzimidazole → Adenosylcobalamin + H+ + GMP  (cytosol)
   Genes: ECOK1_2191

140. cob(I)alamin adenosyltransferase, EC 2.5.1.17
   ATP + Cob(I)alamin + H+ ⇌ Inorganic triphosphate + Adenosylcobalamin  (cytosol)
   Genes: ECOK1_1483

141. Cobinamide adenyltransferase, EC 2.5.1.17
   ATP + Cobinamide + H+ ⇌ Inorganic triphosphate + Adenosyl cobinamide  (cytosol)
   Genes: ECOK1_1483

142. Adenosyl cobinamide kinase, EC 2.7.1.156
   ATP + Adenosyl cobinamide → Adenosyl cobinamide phosphate + ADP + H+  (cytosol)
   Genes: ECOK1_2192

143. Adenosyl cobinamide phosphate guanyltransferase, EC 2.7.7.62
   Adenosyl cobinamide phosphate + GTP + H+ → Adenosine-GDP-cobinamide + Diphosphate  (cytosol)
   Genes: ECOK1_2192

144. Adenosylcobalamin phosphate synthase
   N1-(5-Phospho-alpha-D-ribosyl)-5,6-dimethylbenzimidazole + Adenosine-GDP-cobinamide → H+ + Adenosylcobalamin-phosphate + GMP  (cytosol)
   Genes: ECOK1_2191

145. Adenosylcobalamin phosphate phosphatase
   H2O [periplasm] + Adenosylcobalamin-phosphate [cytosol] → Adenosylcobalamin [cytosol] + Phosphate [periplasm]
   Genes: ECOK1_0648

146. nicotinic acid mononucleotide pyrophosphorylase, EC 6.3.4.21
   ATP + Nicotinate + 5-Phospho-alpha-D-ribose 1-diphosphate + H2O → ADP + Nicotinate D-ribonucleotide + Diphosphate + Phosphate  (cytosol)
   Genes: ECOK1_0998

147. L-aspartate oxidase
   Menaquinone 8 + L-Aspartate → Menaquinol 8 + H+ + Iminoaspartate  (cytosol)
   Genes: ECOK1_2919

148. L-aspartate oxidase, EC 1.5.99
   Fumarate + L-Aspartate → Succinate + Iminoaspartate + H+  (cytosol)
   Genes: ECOK1_2919

149. L-aspartate oxidase, EC 1.4.3.16
   L-Aspartate + O2 → H+ + Iminoaspartate + Hydrogen peroxide  (cytosol)
   Genes: ECOK1_2919

150. Chorismate pyruvate lyase, EC 4.1.3.40
   chorismate → Pyruvate + 4-Hydroxybenzoate  (cytosol)
   Genes: ECOK1_4526

151. cyclic pyranopterin monophosphate synthase, EC 4.1.99.18
   H2O + GTP → Diphosphate + cyclic pyranopterin monophosphate  (cytosol)
   Genes: ECOK1_0783 and ECOK1_0785

152. 3,4-Dihydroxy-2-butanone-4-phosphate synthase, EC 4.1.99.12
   D-Ribulose 5-phosphate → H+ + Formate + 3,4-dihydroxy-2-butanone 4-phosphate  (cytosol)
   Genes: ECOK1_3477

153. riboflavin synthase, EC 2.5.1.78, 2.5.1.9
   4-(1-D-Ribitylamino)-5-aminouracil + 3,4-dihydroxy-2-butanone 4-phosphate → 6,7-Dimethyl-8-(1-D-ribityl)lumazine + 2 H2O + Phosphate  (cytosol)
   Genes: ECOK1_1782

154. riboflavin synthase, EC 2.5.1.9
   2 6,7-Dimethyl-8-(1-D-ribityl)lumazine → Riboflavin + 4-(1-D-Ribitylamino)-5-aminouracil  (cytosol)
   Genes: ECOK1_0395

155. flavin reductase, EC 1.5.1.30, 1.5.1.41
   Riboflavin + NADPH + H+ → Reduced riboflavin + NADP+  (cytosol)
   Genes: ECOK1_4313 or (ECOK1_3134 and ECOK1_3135)

156. flavin reductase (NAD), EC 1.5.1.36, 1.5.1.41
   Riboflavin + H+ + NADH → Reduced riboflavin + NAD+  (cytosol)
   Genes: ECOK1_4313

157. riboflavin kinase, EC 2.7.1.26
   ATP + Riboflavin → ADP + H+ + FMN  (cytosol)
   Genes: ECOK1_0021

158. FMN adenylyltransferase, EC 2.7.7.2
   ATP + H+ + FMN → FAD + Diphosphate  (cytosol)
   Genes: ECOK1_0021

159. FMN reductase, EC 1.5.1.-, 1.5.1.36, 1.5.1.39
   H+ + FMN + NADH → Reduced FMN + NAD+  (cytosol)
   Genes: ECOK1_1004 or ECOK1_4313

160. FMN reductase, EC 1.5.1.-, 1.5.1.38, 1.5.1.39
   NADPH + H+ + FMN → Reduced FMN + NADP+  (cytosol)
   Genes: ECOK1_4313 or ECOK1_1004 or (ECOK1_3134 and ECOK1_3135)

161. 2,3-dihydroxybenzoylserine hydrolase
   H2O + 2,3-dihydroxybenzoylserine → L-Serine + 2,3-Dihydroxybenzoate  (cytosol)

162. 2,3-dihydro-2,3-dihydroxybenzoate dehydrogenase, EC 1.3.1.28
   2,3-Dihydro-2,3-dihydroxybenzoate + NAD+ ⇌ 2,3-Dihydroxybenzoate + H+ + NADH  (cytosol)
   Genes: ECOK1_0608

163. 2,3-dihydroxybenzoate adenylate synthase, EC 2.7.7.58
   ATP + 2,3-Dihydroxybenzoate + H+ → (2,3-Dihydroxybenzoyl)adenylate + Diphosphate  (cytosol)
   Genes: ECOK1_0606

164. enterochelin synthase
   3 (2,3-Dihydroxybenzoyl)adenylate + 3 L-seryl-AMP → 6 AMP + Enterochelin + 9 H+  (cytosol)
   Genes: ECOK1_0593

165. (L-seryl)adenylate synthase
   ATP + L-Serine + H+ ⇌ L-seryl-AMP + Diphosphate  (cytosol)
   Genes: ECOK1_0598

166. 1-Deoxy-D-xylulose kinase, EC 2.7.1
   1-deoxy-D-xylulose + ATP → 1-deoxy-D-xylulose 5-phosphate + H+ + ADP  (cytosol)
   Genes: ECOK1_4011

167. Erythrose 4-phosphate dehydrogenase, EC 1.2.1.72
   H2O + D-Erythrose 4-phosphate + NAD+ ⇌ 4-Phospho-D-erythronate + 2 H+ + NADH  (cytosol)
   Genes: ECOK1_3310 or ECOK1_1898

168. Erythronate 4-phosphate (4per) dehydrogenase, EC 1.1.1.290
   NAD+ + 4-Phospho-D-erythronate ⇌ 2-Oxo-3-hydroxy-4-phosphobutanoate + H+ + NADH  (cytosol)
   Genes: ECOK1_2553

169. FAD reductase, EC 1.5.1.36, 1.5.1.37, 1.5.1.45
   FAD + H+ + NADH → FADH2 + NAD+  (cytosol)
   Genes: ECOK1_4313

170. FAD reductase, EC 1.5.1.30, 1.5.1.45
   NADPH + FAD + H+ → FADH2 + NADP+  (cytosol)
   Genes: ECOK1_3134 and ECOK1_3135

171. GDP diphosphokinase, EC 2.7.6.5
   ATP + GDP → AMP + H+ + Guanosine 3',5'-bis(diphosphate)  (cytosol)
   Genes: ECOK1_3158 or ECOK1_4092

172. guanosine-3',5'-bis(diphosphate) 3'-diphosphatase, EC 3.1.7.2
   H2O + Guanosine 3',5'-bis(diphosphate) → GDP + Diphosphate  (cytosol)
   Genes: ECOK1_4092

173. glutathione hydralase (periplasmic), EC 3.4.19, 3.4.19.13
   Reduced glutathione + H2O → Cys-Gly + L-Glutamate  (periplasm)
   Genes: ECOK1_3869

174. GTP cyclohydrolase I, EC 3.5.4.16
   H2O + GTP → H+ + Formate + 2-Amino-4-hydroxy-6-(erythro-1,2,3-trihydroxypropyl)dihydropteridine triphosphate  (cytosol)
   Genes: ECOK1_2384

175. 6-carboxy-5,6,7,8-tetrahydropterin synthase, EC 4.1.2.50
   H2O + 2-Amino-4-hydroxy-6-(erythro-1,2,3-trihydroxypropyl)dihydropteridine triphosphate → Inorganic triphosphate + Acetaldehyde + 6-carboxy-5,6,7,8-tetrahydropterin + H+  (cytosol)
   Genes: ECOK1_3136

176. 7-deaza-7-carboxyguanine synthase, EC 4.3.99.3
   6-carboxy-5,6,7,8-tetrahydropterin + H+ → Ammonium + 7-deaza-7-carboxyguanine  (cytosol)

177. 7-cyano-7-carbaguanine synthase, EC 6.3.4.20
   ATP + Ammonium + 7-deaza-7-carboxyguanine → H2O + ADP + H+ + 7-cyano-7-carbaguanine + Phosphate  (cytosol)
   Genes: ECOK1_0426

178. 7-cyano-7-deazaguanine reductase, EC 1.7.1.13
   2 NADPH + 3 H+ + 7-cyano-7-carbaguanine → 7-aminomethyl-7-deazaguanine + 2 NADP+  (cytosol)
   Genes: ECOK1_3170

179. dihydroneopterin triphosphate 2'-epimerase, EC 5.1.99.
   2-Amino-4-hydroxy-6-(erythro-1,2,3-trihydroxypropyl)dihydropteridine triphosphate ⇌ dihydromonapterin-triphosphate  (cytosol)
   Genes: ECOK1_2536

180. Dihydroneopterin triphosphate pyrophosphatase, EC 3.6.1.67
   H2O + 2-Amino-4-hydroxy-6-(erythro-1,2,3-trihydroxypropyl)dihydropteridine triphosphate → H+ + Diphosphate + Dihydroneopterin monophosphate  (cytosol)
   Genes: ECOK1_0100 or ECOK1_1984

181. Dihydroneopterin monophosphate dephosphorylase, EC 3.6.1, 3.6.1.-
   H2O + Dihydroneopterin monophosphate → Dihydroneopterin + Phosphate  (cytosol)

182. dihydroneopterin aldolase reversible, EC 4.1.2.25
   Dihydroneopterin ⇌ Glycolaldehyde + 6-hydroxymethyl dihydropterin  (cytosol)
   Genes: ECOK1_3489

183. 6-hydroxymethyl-dihydropterin pyrophosphokinase, EC 2.7.6.3
   ATP + 6-hydroxymethyl dihydropterin → AMP + H+ + 6-hydroxymethyl-dihydropterin pyrophosphate  (cytosol)
   Genes: ECOK1_0144

184. Dihydroneopterin epimerase
   Dihydroneopterin ⇌ Dihydromonapterin  (cytosol)
   Genes: ECOK1_3489

185. Dihydromonapterin reductase
   NADPH + H+ + Dihydromonapterin → Tetrahydromonapterin + NADP+  (cytosol)
   Genes: ECOK1_1725

186. GTP cyclohydrolase II (25drapp), EC 3.5.4.25
   3 H2O + GTP → 2 H+ + Diphosphate + Formate + 2,5-Diamino-6-(ribosylamino)-4-(3H)-pyrimidinone 5'-phosphate  (cytosol)
   Genes: ECOK1_1492

187. diaminohydroxyphosphoribosylaminopryrimidine deaminase (25drapp), EC 3.5.4.26
   H2O + H+ + 2,5-Diamino-6-(ribosylamino)-4-(3H)-pyrimidinone 5'-phosphate → 5-Amino-6-(5'-phosphoribosylamino)uracil + Ammonium  (cytosol)
   Genes: ECOK1_0394

188. 5-amino-6-(5-phosphoribosylamino)uracil reductase, EC 1.1.1.193
   NADPH + H+ + 5-Amino-6-(5'-phosphoribosylamino)uracil → 5-Amino-6-(5'-phosphoribitylamino)uracil + NADP+  (cytosol)
   Genes: ECOK1_0394

189. pyrimidine phosphatase, EC 3.1.3.-, 3.1.3.104
   5-Amino-6-(5'-phosphoribitylamino)uracil + H2O → 4-(1-D-Ribitylamino)-5-aminouracil + Phosphate  (cytosol)

190. GTP diphosphokinase, EC 2.7.6.5
   ATP + GTP → AMP + Guanosine 3'-diphosphate 5'-triphosphate + H+  (cytosol)
   Genes: ECOK1_3158

191. guanosine 3'-diphosphate 5'-triphosphate 3'-diphosphatase, EC 3.1.7.2
   H2O + Guanosine 3'-diphosphate 5'-triphosphate → GTP + Diphosphate  (cytosol)
   Genes: ECOK1_4092

192. guanosine-5'-triphosphate,3'-diphosphate diphosphatase, EC 3.6.1.11, 3.6.1.40
   H2O + Guanosine 3'-diphosphate 5'-triphosphate → H+ + Guanosine 3',5'-bis(diphosphate) + Phosphate  (cytosol)
   Genes: ECOK1_4224

193. hydroxyethylthiazole kinase, EC 2.7.1.50
   ATP + 4-Methyl-5-(2-hydroxyethyl)-thiazole → ADP + 4-Methyl-5-(2-phosphoethyl)-thiazole + H+  (cytosol)
   Genes: ECOK1_2334

194. hydroxymethylpyrimidine kinase (ATP), EC 2.7.1.49
   ATP + 4-Amino-5-hydroxymethyl-2-methylpyrimidine → ADP + H+ + 4-Amino-2-methyl-5-phosphomethylpyrimidine  (cytosol)
   Genes: ECOK1_2333 or ECOK1_2735

195. isochorismate synthase, EC 5.4.4.2
   chorismate ⇌ Isochorismate  (cytosol)
   Genes: ECOK1_2502

196. isochorismatase, EC 3.3.2.1
   H2O + Isochorismate → Pyruvate + 2,3-Dihydro-2,3-dihydroxybenzoate  (cytosol)
   Genes: ECOK1_0607

197. Isochorismate Synthase
   chorismate → Isochorismate  (cytosol)
   Genes: ECOK1_0605

198. Lipoate-ATP adenylate transferase, EC 2.7.7.63, 6.3.1.20
   Lipoate + ATP → lipoyl-AMP + Diphosphate  (cytosol)
   Genes: ECOK1_4953

199. Lipoyl-adenylate protein ligase
   lipoyl-AMP → AMP + lipoate (protein bound)  (cytosol)
   Genes: ECOK1_4953

200. Lipoyl(octanoyl) transferase
   Octanoyl-ACP (n-C8:0ACP) + H+ → octanoate (protein bound) + acyl carrier protein  (cytosol)
   Genes: ECOK1_0639

201. Malonyl-CoA methyltransferase
   Malonyl-CoA + S-Adenosyl-L-methionine → S-Adenosyl-L-homocysteine + malonyl-CoA methyl ester  (cytosol)
   Genes: ECOK1_0779

202. 3-Oxo-glutaryl-[ACP] methyl ester synthase
   Malonyl-[acyl-carrier protein] + H+ + malonyl-CoA methyl ester → CO2 + CoA + 3-Oxo-glutaryl-[acyl-carrier protein] methyl ester  (cytosol)
   Genes: ECOK1_1198

203. 3-Oxo-glutaryl-[ACP] methyl ester reductase
   NADPH + H+ + 3-Oxo-glutaryl-[acyl-carrier protein] methyl ester → 3-Hydroxyglutaryl-[acyl-carrier protein] methyl ester + NADP+  (cytosol)
   Genes: ECOK1_1200

204. 3-Oxo-glutaryl-[ACP] methyl ester dehydratase, EC 4.2.1.59
   3-Hydroxyglutaryl-[acyl-carrier protein] methyl ester → H2O + Enoylglutaryl-[acyl-carrier protein] methyl ester  (cytosol)
   Genes: ECOK1_0181

205. Enoylglutaryl-[ACP] methyl ester reductase, EC 1.3.1.10
   Enoylglutaryl-[acyl-carrier protein] methyl ester + NADPH + H+ → Glutaryl-[acyl-carrier protein] methyl ester + NADP+  (cytosol)
   Genes: ECOK1_1505

206. 3-Oxo-pimeloyl-[ACP] methyl ester synthase
   Malonyl-[acyl-carrier protein] + Glutaryl-[acyl-carrier protein] methyl ester + H+ → CO2 + 3-Oxo-pimeloyl-[acyl-carrier protein] methyl ester + acyl carrier protein  (cytosol)
   Genes: ECOK1_2605

207. 3-Oxo-pimeloyl-[ACP] methyl ester reductase
   NADPH + 3-Oxo-pimeloyl-[acyl-carrier protein] methyl ester + H+ → 3-Hydroxypimeloyl-[acyl-carrier protein] methyl ester + NADP+  (cytosol)
   Genes: ECOK1_1200

208. 3-Oxo-pimeloyl-[ACP] methyl ester dehydratase, EC 4.2.1.59
   3-Hydroxypimeloyl-[acyl-carrier protein] methyl ester → H2O + Enoylpimeloyl-[acyl-carrier protein] methyl ester  (cytosol)
   Genes: ECOK1_0181

209. Enoylpimeloyl-[ACP] methyl ester reductase, EC 1.3.1.10
   NADPH + H+ + Enoylpimeloyl-[acyl-carrier protein] methyl ester → Pimeloyl-[acyl-carrier protein] methyl ester + NADP+  (cytosol)
   Genes: ECOK1_1505

210. Pimeloyl-[ACP] methyl ester esterase, EC 3.1.1.85
   H2O + Pimeloyl-[acyl-carrier protein] methyl ester → Pimeloyl-[acyl-carrier protein] + Methanol  (cytosol)
   Genes: ECOK1_3826

211. 3-methyl-2-oxobutanoate hydroxymethyltransferase, EC 2.1.2.11
   H2O + 3-Methyl-2-oxobutanoate + 5,10-Methylenetetrahydrofolate → 2-Dehydropantoate + 5,6,7,8-Tetrahydrofolate  (cytosol)
   Genes: ECOK1_0136

212. 2-dehydropantoate 2-reductase, EC 1.1.1.169
   2-Dehydropantoate + NADPH + H+ → NADP+ + (R)-Pantoate  (cytosol)
   Genes: ECOK1_0405 or ECOK1_4221

213. NAD diphosphatase, EC 3.6.1.22, 3.6.1.9
   H2O + NAD+ → AMP + NMN + 2 H+  (cytosol)
   Genes: ECOK1_4472 or ECOK1_2728

214. nicotinamide-nucleotide adenylyltransferase, EC 2.7.7.1, 2.7.7.18
   ATP + H+ + NMN → Diphosphate + NAD+  (cytosol)
   Genes: ECOK1_4957 or ECOK1_0649

215. nicotinamide-nucleotide amidase, EC 3.5.1.42
   H2O + NMN → Nicotinate D-ribonucleotide + Ammonium  (cytosol)

216. NMN nucleosidase, EC 3.2.2.14
   H2O + NMN → alpha-D-Ribose 5-phosphate + Nicotinamide + H+  (cytosol)

217. nicotinamidase, EC 3.5.1.19
   H2O + Nicotinamide → Nicotinate + Ammonium  (cytosol)
   Genes: ECOK1_1887

218. NAD kinase, EC 2.7.1.23
   ATP + NAD+ → ADP + NADP+ + H+  (cytosol)
   Genes: ECOK1_2960

219. NAD nucleosidase, EC 3.2.2.5, 3.2.2.6, 3.5.1.-
   H2O + NAD+ → ADPribose + Nicotinamide + H+  (cytosol)

220. NADP phosphatase, EC 3.1.3.-, 3.1.3.1, 3.1.3.2
   H2O + NADP+ → NAD+ + Phosphate  (cytosol)

221. NAD synthase (nh3), EC 6.3.1.5, 6.3.5.1
   ATP + Deamino-NAD+ + Ammonium → AMP + H+ + Diphosphate + NAD+  (cytosol)
   Genes: ECOK1_1860

222. Octanoate non-lipoylated apo domain ligase
   ATP + octanoate (n-C8:0) + H+ → AMP + octanoate (protein bound) + Diphosphate  (cytosol)
   Genes: ECOK1_4953

223. thiamine kinase, EC 2.7.1.89
   ATP + Thiamin → ADP + H+ + Thiamin monophosphate  (cytosol)
   Genes: ECOK1_1214

224. tyrosine lyase, EC 4.1.99.19
   NADPH + S-Adenosyl-L-methionine + L-Tyrosine → p-Cresol + 5'-Deoxyadenosine + L-Methionine + NADP+ + H+ + dehydroglycine  (cytosol)
   Genes: ECOK1_4466

225. Biotin sulfoxide reductase
   d-biotin d-sulfoxide + H+ + NADH → H2O + Biotin + NAD+  (cytosol)
   Genes: ECOK1_3996

226. nmn hydrolysis, EC 3.1.3.-, 3.1.3.5
   H2O + NMN → N-Ribosylnicotinamide + Phosphate  (extracellular space)
   Genes: ECOK1_3136

227. ribosylnicotinamide kinase, EC 2.7.1.22
   ATP + N-Ribosylnicotinamide → ADP + NMN + H+  (cytosol)
   Genes: ECOK1_4957

228. Biotin sulfoxide reductase, EC 1.-.-.-
   NADPH + d-biotin d-sulfoxide + H+ → H2O + Biotin + NADP+  (cytosol)
   Genes: ECOK1_3996